Histidine metabolism in Blautia wexlerae DSM 19850
Subsystem of . (ModelSEED/MicrobiomeNotebooks), a genome-scale metabolic model of Blautia wexlerae DSM 19850. It holds 11 reactions and 12 genes.
The model file names no subsystems; reactions are grouped by the subsystem or pathway that their identifiers have in BiGG, VMH, KEGG or MetaCyc, so a group may be only a fragment of its pathway.

- 2-Oxoglutarate + L-histidinol-phosphate <-> L-Glutamate + imidazole acetol-phosphate in the cytosol. 5-Amino-2-oxopentanoate:2-oxoglutarate aminotransferase (EC 2.6.1.9), encoded by NMGHJI_17225.
- ATP + PRPP -> PPi + H+ + Phosphoribosyl-ATP in the cytosol. 1-(5-phospho-D-ribosyl)-ATP:diphosphate phospho-alpha-D-ribosyl-transferase (EC 2.4.2.17), encoded by NMGHJI_09130 or NMGHJI_09125 or NMGHJI_09130.
- H2O + Phosphoribosyl-ATP -> PPi + 2 H+ + Phosphoribosyl-AMP in the cytosol. Phosphoribosyl-ATP pyrophosphohydrolase (EC 3.6.1.31), encoded by NMGHJI_09145.
- H2O + Phosphoribosyl-AMP <-> phosphoribosylformiminoaicar-phosphate in the cytosol. 1-(5-phospho-D-ribosyl)-AMP 1,6-hydrolase (EC 3.5.4.19), encoded by NMGHJI_09145.
- H+ + phosphoribosylformiminoaicar-phosphate <-> phosphoribulosylformimino-AICAR-phosphate in the cytosol. N-(5'-Phospho-D-ribosylformimino)-5-amino-1- (5''-phospho-D-ribosyl)-4-imidazolecarboxamide ketol-isomerase (EC 5.3.1.16), encoded by NMGHJI_18075.
- L-Glutamine + phosphoribulosylformimino-AICAR-phosphate -> L-Glutamate + 2 H+ + D-erythro-imidazol-glycerol-phosphate + AICAR in the cytosol. Imidazole-glycerol-3-phosphate synthase (EC 2.4.2.-, 4.1.3.-, 4.3.2.10), encoded by NMGHJI_11730 and NMGHJI_11735 and NMGHJI_11730.
- D-erythro-imidazol-glycerol-phosphate -> H2O + imidazole acetol-phosphate in the cytosol. D-erythro-1-(Imidazol-4-yl)glycerol 3-phosphate hydro-lyase (EC 4.2.1.19), encoded by NMGHJI_09140.
- H2O + L-histidinol-phosphate -> Phosphate + L-Histidinol in the cytosol. L-Histidinol-phosphate phosphohydrolase (EC 3.1.3.15), encoded by NMGHJI_14080.
- NAD + L-Histidinol <-> NADH + H+ + L-Histidinal in the cytosol. L-Histidinol:NAD+ oxidoreductase (EC 1.1.1.23), encoded by NMGHJI_09135.
- H2O + NAD + L-Histidinal -> NADH + 2 H+ + L-Histidine in the cytosol. L-Histidinal:NAD+ oxidoreductase (EC 1.1.1.23), encoded by NMGHJI_09135.
- H2O + NAD + Imidazole acetaldehyde -> NADH + 2 H+ + 4-Imidazoleacetate in the cytosol. Imidazole acetaldehyde:NAD+ oxidoreductase (EC 1.2.1.3), encoded by NMGHJI_01945 or NMGHJI_11345.